Gut microbiome atlas model msp_0048: Lysine degradation
Organism: [Eubacterium] sp. CAG:38 (metagenomic species pangenome msp_0048)
4 reactions.
The model file names no subsystems; reactions are grouped by the subsystem or pathway that their identifiers have in BiGG, VMH, KEGG or MetaCyc, so a group may be only a fragment of its pathway.

1. L-Lysine carboxy-lyase, EC 4.1.1.18
   L-Lysine + H+ → CO2 + Cadaverine  (cytosol)

2. Butanoyl-CoA:acetoacetate CoA-transferase, EC 2.8.3.9
   Butyryl-CoA + Acetoacetate ⇌ Butyrate + Acetoacetyl-CoA  (cytosol)

3. 4-Trimethylammoniobutanal:NAD+ 1-oxidoreductase, EC 1.2.1.3, 1.2.1.47
   H2O + NAD + 4-Trimethylammoniobutanal → NADH + 2 H+ + gamma-butyrobetaine  (cytosol)

4. 5,10-Methylenetetrahydrofolate:glycine hydroxymethyltransferase, EC 2.1.2.1, 4.1.2.-
   Glycine + 4-Trimethylammoniobutanal ⇌ 3-Hydroxy-N6,N6,N6-trimethyl-L-lysine  (cytosol)